pstv7 (gregmedlock/psy_recon): Amino sugar and nucleotide sugar metabolism
Organism: an organism or community that the file does not name
5 reactions and 5 genes.

reaction | equation | compartment | EC | gene rule | PMID
UDP-N-acetylenolpyruvoylglucosamine reductase | NADP + UDP-MurNAc ⇌ UDP-N-acetylglucosamine enolpyruvate + H+ + NADPH | cytosol | 1.1.1.158 | PSPTO_3842 | -
UDP-N-acetylglucosamine 1-carboxyvinyltransferase | Phosphoenolpyruvate + UDP-N-acetylglucosamine ⇌ H+ + Phosphate + UDP-N-acetylglucosamine enolpyruvate | cytosol | 2.5.1.7 | PSPTO_4441 | -
UDP-N-acetyl-mannosamine (2NAc3N) acid acetylase | UDP-N-acetyl-D-mannosamine (2NAc3N) acid + Acetyl-ACP ⇌ UDP-N-acetyl-D-manosamine (2NAc3NAc) acid + ACP | cytosol | - | PSPTO_1070 | -
phosphoglucosamine mutase | D-Glucosamine1-phosphate ⇌ D-Glucosamine phosphate | cytosol | 5.4.2.10, 5.4.2.2 | PSPTO_4495 | -
glucosamine-1-phosphate N-acetyltransferase | Acetyl-CoA + D-Glucosamine1-phosphate → N-Acetyl-D-glucosamine1-phosphate + H+ + CoA | cytosol | 2.3.1.157, 2.3.1.4 | PSPTO_5597 | -

Genes: PSPTO_3842, PSPTO_1070, PSPTO_4441, PSPTO_4495, PSPTO_5597